Glutamate metabolism in Helicobacter pylori GAM244Ai
Subsystem of AGORA2 Helicobacter pylori GAM244Ai, a genome-scale metabolic model of Helicobacter pylori GAM244Ai, version 2.01. It holds 7 reactions and 8 genes.
Reactions are grouped by the subsystem they have in other AGORA2 strains.

- D-Glutamate <-> L-glutamate in the cytoplasm. glutamate racemase (EC 5.1.1.3), encoded by 1159035.3.934.peg. MetaNetX MNXR31606.
- ATP + L-glutamate + proton <-> ADP + L-Glutamyl 1-phosphate in the cytoplasm. ATP:L-glutamate 1-phosphotransferase, encoded by HMPREF1407_RS01610 or WP_000879972.1.
- ATP + L-glutamate + Ammonium -> ADP + L-glutamine + proton + hydrogenphosphate in the cytoplasm. Glutamine Synthetase (EC 6.3.1.2), encoded by 1159035.3.942_18.peg. Rhea 16172; KEGG R00253; MetaNetX MNXR100024.
- L-glutamate + proton -> 4-Aminobutanoate + Carbon dioxide in the cytoplasm. Glutamate Decarboxylase (EC 4.1.1.15), encoded by HMPREF1407_RS00220 or WP_001158584.1. Rhea 17788; KEGG R00261; MetaNetX MNXR95942.
- L-glutamate + Water + Nicotinamide adenine dinucleotide phosphate <-> 2-Oxoglutarate + proton + Nicotinamide adenine dinucleotide phosphate - reduced + Ammonium in the cytoplasm. glutamate dehydrogenase (NADP) (EC 1.4.1.4), encoded by 1159035.3.1_8.peg. MetaNetX MNXR82980.
- 1-Pyrroline-5-carboxylate + 2 Water + Nicotinamide adenine dinucleotide -> L-glutamate + proton + Nicotinamide adenine dinucleotide - reduced in the cytoplasm. 1-pyrroline-5-carboxylate dehydrogenase (EC 1.5.1.12), encoded by HMPREF1407_RS03880. MetaNetX MNXR69619.
- L-Glutamate 5-semialdehyde + Water + Nicotinamide adenine dinucleotide -> L-glutamate + 2 proton + Nicotinamide adenine dinucleotide - reduced in the cytoplasm. 1-pyrroline-5-carboxylate dehydrogenase (EC 1.5.1.12), encoded by HMPREF1407_RS03880. MetaNetX MNXR32297.

Genes: HMPREF1407_RS01610, WP_000879972.1, 1159035.3.942_18.peg, HMPREF1407_RS00220, WP_001158584.1, 1159035.3.1_8.peg, 1159035.3.934.peg, HMPREF1407_RS03880